Glycerophospholipid metabolism - Acinetobacter baumannii SDF
KEGG pathway abm00564
Organism: Acinetobacter baumannii SDF (Prokaryotes > Bacteria > other Gammaproteobacteria > Acinetobacter)
The steps and any description are KEGG's general ones. This genome's genes are matched to them by orthology.
Class: Metabolism > Lipid metabolism

Phosphatidylethanolamine (PE) biosynthesis, PA => PS => PE (module M00093, complete in this genome):
1. Phosphatidate => CDP-diacylglycerol. CTP + Phosphatidate <=> Diphosphate + CDP-diacylglycerol (R01799, EC 2.7.7.41). Catalysed by phosphatidate cytidylyltransferase: cdsA (ABSDF1683).
2. CDP-diacylglycerol => Phosphatidylserine. CDP-diacylglycerol + L-Serine <=> CMP + Phosphatidylserine (R01800, EC 2.7.8.8). Catalysed by CDP-diacylglycerol---serine O-phosphatidyltransferase: pssA (ABSDF0487).
3. Phosphatidylserine => Phosphatidylethanolamine. Phosphatidylserine <=> Phosphatidylethanolamine + CO2 (R02055, EC 4.1.1.65). Catalysed by phosphatidylserine decarboxylase: psd (ABSDF3526).

Further reactions:
1,2-Diacyl-sn-glycerol => Phosphatidate. ATP + 1,2-Diacyl-sn-glycerol <=> ADP + Phosphatidate (R02240, EC 2.7.1.107). Catalysed by diacylglycerol kinase (ATP): dgkA (ABSDF0819).
Phosphatidylcholine => Choline phosphate + 1,2-Diacyl-sn-glycerol. Phosphatidylcholine + H2O <=> 1,2-Diacyl-sn-glycerol + Choline phosphate (R01312, EC 3.1.4.3). Catalysed by phospholipase C: plc (ABSDF2207), plc (ABSDF0054).
sn-Glycero-3-phosphocholine => sn-Glycerol 3-phosphate + Choline. sn-Glycero-3-phosphocholine + H2O <=> Choline + sn-Glycerol 3-phosphate (R01030, EC 3.1.4.46). Catalysed by glycerophosphoryl diester phosphodiesterase: ABSDF0821.
sn-Glycerol 3-phosphate <=> Glycerone phosphate. sn-Glycerol 3-phosphate + NAD+ <=> Glycerone phosphate + NADH + H+ (R00842, EC 1.1.1.94). Catalysed by glycerol-3-phosphate dehydrogenase (NAD(P)+): gpsA (ABSDF1271).
sn-Glycerol 3-phosphate <=> Glycerone phosphate. sn-Glycerol 3-phosphate + NADP+ <=> Glycerone phosphate + NADPH + H+ (R00844, EC 1.1.1.94). Catalysed by glycerol-3-phosphate dehydrogenase (NAD(P)+): gpsA.
sn-Glycerol 3-phosphate <=> Glycerone phosphate. sn-Glycerol 3-phosphate + FAD <=> Glycerone phosphate + FADH2 (R00848, EC 1.1.5.3). Catalysed by glycerol-3-phosphate dehydrogenase: glpD (ABSDF0808).
sn-Glycerol 3-phosphate => 1-Acyl-sn-glycerol 3-phosphate. sn-Glycerol 3-phosphate + Acyl-CoA <=> 1-Acyl-sn-glycerol 3-phosphate + CoA (R00851, EC 2.3.1.15). Catalysed by glycerol-3-phosphate O-acyltransferase: plsB (ABSDF0405).
Phosphatidylethanolamine => Ethanolamine phosphate + 1,2-Diacyl-sn-glycerol. Phosphatidylethanolamine + H2O <=> 1,2-Diacyl-sn-glycerol + Ethanolamine phosphate (R02052, EC 3.1.4.3). Catalysed by phospholipase C: plc.
Ethanolamine <=> Acetaldehyde. Ethanolamine <=> Acetaldehyde + Ammonia (R00749, EC 4.3.1.7). Catalysed by ethanolamine ammonia-lyase large subunit: eutB (ABSDF1636).
sn-Glycero-3-phosphoethanolamine => Ethanolamine + sn-Glycerol 3-phosphate. sn-Glycero-3-phosphoethanolamine + H2O <=> Ethanolamine + sn-Glycerol 3-phosphate (R01470, EC 3.1.4.46). Catalysed by glycerophosphoryl diester phosphodiesterase: ABSDF0821.
CDP-diacylglycerol => Phosphatidylglycerophosphate. CDP-diacylglycerol + sn-Glycerol 3-phosphate <=> CMP + Phosphatidylglycerophosphate (R01801, EC 2.7.8.5). Catalysed by CDP-diacylglycerol---glycerol-3-phosphate 3-phosphatidyltransferase: pgsA (ABSDF3214).
Phosphatidylglycerophosphate => Phosphatidylglycerol. Phosphatidylglycerophosphate + H2O <=> Phosphatidylglycerol + Orthophosphate (R02029, EC 3.1.3.27). Catalysed by phosphatidylglycerophosphatase A: pgpA (ABSDF3569); phosphatidylglycerophosphatase B: ABSDF0739.
Phosphatidylglycerol => 1,2-Diacyl-sn-glycerol + 1,2-Diacyl-sn-glycerol. Phosphatidylglycerol + H2O <=> 1,2-Diacyl-sn-glycerol + sn-Glycerol 3-phosphate (R02027, EC 3.1.4.3). Catalysed by phospholipase C: plc.
Phosphatidylglycerol => Cardiolipin. Phosphatidylglycerol + Phosphatidylethanolamine <=> Cardiolipin + Ethanolamine (R11062, EC 2.7.8.-). Catalysed by cardiolipin synthase C: ABSDF2854.

Modules complete in this genome:
Phosphatidylethanolamine (PE) biosynthesis, PA => PS => PE (M00093)
